One subsystem of AGORA2 Staphylococcus epidermidis AU12 03, a genome-scale metabolic model of Staphylococcus epidermidis AU12 03, version 2.01: 22 reactions and 31 genes.

1. aspartate kinase, irreversible
   L-aspartate + ATP => 4-Phospho-L-aspartate + ADP  (cytosol)
   Genes: 1220510.3.403.peg or 1220510.3.466.peg

2. aspartate-semialdehyde dehydrogenase, EC 1.2.1.11
   L-Aspartate 4-semialdehyde + Nicotinamide adenine dinucleotide phosphate + hydrogenphosphate <=> 4-Phospho-L-aspartate + proton + Nicotinamide adenine dinucleotide phosphate - reduced  (cytosol)
   Genes: 1220510.3.402_2.peg
   MetaNetX MNXR832

3. choline dehydrogenase, EC 1.1.1.-, 1.1.1.1
   Choline + Nicotinamide adenine dinucleotide => betaine aldehyde + proton + Nicotinamide adenine dinucleotide - reduced  (cytosol)
   Genes: B440_RS03390 or (WP_002470719.1 or B440_RS05735 or WP_001829310.1 or EQW00_RS02195 or B440_RS06310 or B440_RS01645)
   Rhea 33054; KEGG R08557; MetaNetX MNXR96697

4. betaine-aldehyde dehydrogenase, EC 1.2.1.8
   betaine aldehyde + Water + Nicotinamide adenine dinucleotide => glycine betaine + 2 proton + Nicotinamide adenine dinucleotide - reduced  (cytosol)
   Genes: B440_RS03385
   Rhea 15308; KEGG R02565; MetaNetX MNXR96237

5. betaine-aldehyde dehydrogenase, EC 1.2.1.8
   betaine aldehyde + Water + Nicotinamide adenine dinucleotide phosphate => glycine betaine + 2 proton + Nicotinamide adenine dinucleotide phosphate - reduced  (cytosol)
   Genes: B440_RS03385
   Rhea 30070; KEGG R02566; MetaNetX MNXR96238

6. glycerate dehydrogenase, EC 1.1.1.29
   proton + 3-hydroxypyruvate + Nicotinamide adenine dinucleotide - reduced <=> D-glycerate + Nicotinamide adenine dinucleotide  (cytosol)
   Genes: (B440_RS06870 or B440_RS04665) or (B440_RS04665 or B440_RS06870) or (B440_RS04665 or B440_RS06870)
   MetaNetX MNXR2769

7. Glycerate dehydrogenase (NADP), EC 1.1.1.79, 1.1.1.81
   proton + 3-hydroxypyruvate + Nicotinamide adenine dinucleotide phosphate - reduced <=> D-glycerate + Nicotinamide adenine dinucleotide phosphate  (cytosol)
   Genes: (B440_RS04665 or B440_RS06870) or (B440_RS04665 or B440_RS06870)
   MetaNetX MNXR3016

8. homoserine dehydrogenase (NADH), EC 1.1.1.3
   L-homoserine + Nicotinamide adenine dinucleotide <=> L-Aspartate 4-semialdehyde + proton + Nicotinamide adenine dinucleotide - reduced  (cytosol)
   Genes: 1220510.3.465.peg
   MetaNetX MNXR3044

9. homoserine dehydrogenase (NADPH), EC 1.1.1.3
   L-homoserine + Nicotinamide adenine dinucleotide phosphate <=> L-Aspartate 4-semialdehyde + proton + Nicotinamide adenine dinucleotide phosphate - reduced  (cytosol)
   Genes: 1220510.3.465.peg
   MetaNetX MNXR3045

10. homoserine kinase, EC 2.7.1.39
   ATP + L-homoserine => ADP + proton + O-phosphonato-L-homoserine(2-)  (cytosol)
   Genes: 1220510.3.463_6.peg
   Rhea 13988; KEGG R01771; MetaNetX MNXR100737

11. Threonine Synthase, EC 4.2.3.1
   Water + O-phosphonato-L-homoserine(2-) => hydrogenphosphate + L-threonine  (cytosol)
   Genes: 1220510.3.464.peg
   KEGG R01466; MetaNetX MNXR104846

12. Threonine aldolase
   L-threonine => Acetaldehyde + Glycine  (cytosol)
   Genes: 1220510.3.479.peg

13. glycine-cleavage complex, EC 1.4.4.2
   Glycine + proton + Lipoylprotein => S-Aminomethyldihydrolipoylprotein + Carbon dioxide  (cytosol)
   Genes: B440_RS09690 or B440_RS09695
   MetaNetX MNXR55549

14. glycine cleavage complex, EC 2.1.2.10
   S-Aminomethyldihydrolipoylprotein + 5,6,7,8-Tetrahydrofolate => Dihydrolipolprotein + 5,10-Methylenetetrahydrofolate + Ammonium  (cytosol)
   Genes: (B440_RS09700 and B440_RS06745) or (purN or B440_RS07585)
   MetaNetX MNXR82977

15. glycine-cleavage complex, EC 1.8.1.4
   Dihydrolipolprotein + Nicotinamide adenine dinucleotide => proton + Lipoylprotein + Nicotinamide adenine dinucleotide - reduced  (cytosol)
   Genes: WP_002456011.1 or (unknown gene and B440_RS06745) or (B440_RS09695 and B440_RS06745 and B440_RS09690)
   MetaNetX MNXR2572

16. Glycine Hydroxymethyltransferase, Reversible, EC 2.1.2.1
   L-serine + 5,6,7,8-Tetrahydrofolate <=> Glycine + Water + 5,10-Methylenetetrahydrofolate  (cytosol)
   Genes: 1220510.3.2100.peg
   Rhea 15484; KEGG R00945; MetaNetX MNXR100142

17. L-threonine dehydrogenase, EC 1.1.1.103
   Nicotinamide adenine dinucleotide + L-threonine => L-2-amino-3-oxobutanoic acid + proton + Nicotinamide adenine dinucleotide - reduced  (cytosol)
   Genes: 1220510.3.1153.peg
   MetaNetX MNXR69968

18. L-Threonine Deaminase, EC 4.3.1.19
   L-threonine => 2-Oxobutanoate + Ammonium  (cytosol)
   Genes: 1220510.3.1952_3.peg
   KEGG R00996; MetaNetX MNXR104714

19. 3-Phospho-D-glycerateNAD+ 2-oxidoreductase, EC 1.1.1.95
   3-Phospho-D-glycerate + Nicotinamide adenine dinucleotide <=> 3-phosphonatooxypyruvate(3-) + proton + Nicotinamide adenine dinucleotide - reduced  (cytosol)
   Genes: 1220510.3.2055.peg
   MetaNetX MNXR4184

20. Phosphoserine Transaminase, EC 2.6.1.52
   3-phosphonatooxypyruvate(3-) + L-glutamate => 2-Oxoglutarate + O-Phospho-L-serine  (cytosol)
   Genes: 1220510.3.97_3.peg
   Rhea 14332; KEGG R04173; MetaNetX MNXR103225

21. Phosphoserine Phosphatase (L-Serine), EC 3.1.3.3
   Water + O-Phospho-L-serine => hydrogenphosphate + L-serine  (cytosol)
   Genes: 1220510.3.95_4.peg
   Rhea 21211; KEGG R00582; MetaNetX MNXR103260

22. L-Serine hydro-lyase (adding homocysteine)
   Hydrogen sulfide + L-serine => L-cysteine + Water  (cytosol)
   Genes: B440_RS02235
   MetaNetX MNXR35532

Genes: 1220510.3.402_2.peg, 1220510.3.403.peg, 1220510.3.466.peg, B440_RS03385, B440_RS03390, WP_002470719.1, B440_RS05735, WP_001829310.1, EQW00_RS02195, B440_RS06310, B440_RS01645, B440_RS02235, B440_RS09690, B440_RS09695, B440_RS09700, B440_RS06745, purN, B440_RS07585, WP_002456011.1, 1220510.3.2100.peg, B440_RS06870, B440_RS04665, 1220510.3.465.peg, 1220510.3.463_6.peg, 1220510.3.2055.peg, 1220510.3.97_3.peg, 1220510.3.95_4.peg, 1220510.3.479.peg, 1220510.3.1153.peg, 1220510.3.1952_3.peg, 1220510.3.464.peg

Subsystem: Glycine, serine, alanine, and threonine metabolism